AGORA2 Bacteroides ureolyticus DSM 20703: Phenylalanine metabolism
Organism: Bacteroides ureolyticus DSM 20703
11 reactions and 11 genes.

reaction | equation | compartment | EC | gene rule | PMID
DDPA: 3-deoxy-D-arabino-heptulosonate 7-phosphate synthetase | D-Erythrose 4-phosphate + Water + Phosphoenolpyruvate => 2-Dehydro-3-deoxy-D-arabino-heptonate 7-phosphate + hydrogenphosphate | cytosol | 4.1.2.15 | g.29563.CDS.1048 and unknown genes | -
DHQS: 3-dehydroquinate synthase | 2-Dehydro-3-deoxy-D-arabino-heptonate 7-phosphate => 3-Dehydroquinate + hydrogenphosphate | cytosol | 4.2.3.4 | g.29563.CDS.726 | -
DHQTi: 3-dehydroquinate dehydratase, irreversible | 3-Dehydroquinate => 3-Dehydroshikimate + Water | cytosol | 4.2.1.10 | g.29563.CDS.1405 | -
SHK3Dr: shikimate dehydrogenase | 3-Dehydroshikimate + proton + Nicotinamide adenine dinucleotide phosphate - reduced <=> Nicotinamide adenine dinucleotide phosphate + Shikimate | cytosol | 1.1.1.25 | g.29563.CDS.1624 | -
SHKK: shikimate kinase | ATP + Shikimate => ADP + proton + Shikimate 5-phosphate | cytosol | 2.7.1.71 | 1121102.3.1325_1.peg | -
PSCVT: 3-phosphoshikimate 1-carboxyvinyltransferase | Phosphoenolpyruvate + Shikimate 5-phosphate <=> 5-O-(1-Carboxyvinyl)-3-phosphoshikimate + hydrogenphosphate | cytosol | 2.5.1.19 | 1121102.3.1564.peg | -
CHORS: chorismate synthase | 5-O-(1-Carboxyvinyl)-3-phosphoshikimate => chorismate + hydrogenphosphate | cytosol | 4.2.3.5 | 1121102.3.129_9.peg | -
CHORM: chorismate mutase | chorismate => Prephenate | cytosol | 5.4.99.5 | 1121102.3.360_10_13.peg | -
LARGNAT: L-arogenate:2-oxoglutarate aminotransferase | L-Arogenate + Oxaloacetate <=> L-aspartate + Prephenate | cytosol | 2.6.1.57 | 1121102.3.359_17_20.peg or 1121102.3.359_17_20.peg or 1121102.3.572_21.peg or 1121102.3.777_21.peg | -
PPNDH: prephenate dehydratase | proton + Prephenate => Carbon dioxide + Water + keto-phenylpyruvate | cytosol | 4.2.1.51 | 1121102.3.360_10_13.peg | -
PHETA1: Phenylalanine Transaminase | 2-Oxoglutarate + L-phenylalanine <=> L-glutamate + keto-phenylpyruvate | cytosol | 2.6.1.1, 2.6.1.42, 2.6.1.5, 2.6.1.57, 2.6.1.58, 2.6.1.9 | 1121102.3.359_17_20.peg or 1121102.3.359_17_20.peg or 1121102.3.572_21.peg or 1121102.3.777_21.peg | -

Genes: 1121102.3.360_10_13.peg, 1121102.3.129_9.peg, g.29563.CDS.1048, g.29563.CDS.726, g.29563.CDS.1405, 1121102.3.359_17_20.peg, 1121102.3.572_21.peg, 1121102.3.777_21.peg, 1121102.3.1564.peg, g.29563.CDS.1624, 1121102.3.1325_1.peg